One subsystem of Model Exported from COBRA Toolbox (danielriosgarza/hungerGamesModel), a genome-scale metabolic model of Bacteroides thetaiotaomicron VPI-5482: 171 reactions and 84 genes.

1. 1,2-Ethanediol facilitated transport
   1,2-Ethanediol [extracellular] <-> 1,2-Ethanediol [cytoplasm]

2. R-Propane-1,2-diol facilitated transport
   (R)-Propane-1,2-diol [extracellular] <-> (R)-Propane-1,2-diol [cytoplasm]

3. S-Propane-1,2-diol facilitated transport
   (S)-Propane-1,2-diol [extracellular] <-> (S)-Propane-1,2-diol [cytoplasm]

4. 4-hydroxybenzoic acid export (cytosol to extracellular)
   4-Hydroxybenzoate [cytoplasm] -> 4-Hydroxybenzoate [extracellular]

5. 4-hydroxyphenylacetate export (cytosol to extracellular)
   4-hydroxyphenylacetate [cytoplasm] -> 4-hydroxyphenylacetate [extracellular]

6. 3alpha,12alpha-Dihydroxy-7-oxo-5beta-cholanate transport out via sodium cotransport
   3alpha,12alpha-Dihydroxy-7-oxo-5beta-cholanate [cytoplasm] + 2 Sodium [cytoplasm] -> 3alpha,12alpha-Dihydroxy-7-oxo-5beta-cholanate [extracellular] + 2 Sodium [extracellular]

7. Acetol facilitated transport
   Acetol [extracellular] <-> Acetol [cytoplasm]

8. N-acetylgalactosamine reversible transport via proton symport
   2 H+ [extracellular] + N-Acetyl-D-galactosamine [extracellular] <-> 2 H+ [cytoplasm] + N-Acetyl-D-galactosamine [cytoplasm]

9. Na-acetylglucosamine transport in via proton symport, reversible
   2 H+ [extracellular] + N-Acetyl-D-glucosamine [extracellular] <-> 2 H+ [cytoplasm] + N-Acetyl-D-glucosamine [cytoplasm]
   Genes: BT_3180 or BT_3619

10. N-acetylneuraminate proton symport, reversible
   H+ [extracellular] + N-Acetylneuraminate [extracellular] -> H+ [cytoplasm] + N-Acetylneuraminate [cytoplasm]

11. acetate transporter
   Acetate [extracellular] <-> Acetate [cytoplasm]

12. adenosine transport in via proton symport
   H+ [extracellular] + Adenosine [extracellular] -> H+ [cytoplasm] + Adenosine [cytoplasm]
   Genes: BT_4330

13. Adenosylcobalamin transport via ABC system
   H2O [cytoplasm] + ATP(4-) [cytoplasm] + Adenosylcobalamin [extracellular] -> H+ [cytoplasm] + phosphate [cytoplasm] + ADP [cytoplasm] + Adenosylcobalamin [cytoplasm]
   Genes: BT_1799 or BT_1489

14. L-alanyl-L-aspartate transport via proton symport
   H+ [extracellular] + L-alanyl-L-aspartate [extracellular] -> H+ [cytoplasm] + L-alanyl-L-aspartate [cytoplasm]
   Genes: BT_0580 or BT_4385 or BT_1086

15. L-alanyl-L-glutamine transport via proton symport
   H+ [extracellular] + L-alanyl-L-glutamine [extracellular] -> H+ [cytoplasm] + L-alanyl-L-glutamine [cytoplasm]
   Genes: BT_0580 or BT_4385 or BT_1086

16. L-alanyl-L-glutamate transport via proton symport
   H+ [extracellular] + L-alanyl-L-glutamate [extracellular] -> H+ [cytoplasm] + L-alanyl-L-glutamate [cytoplasm]
   Genes: BT_0580 or BT_4385 or BT_1086

17. L-alanylglycine transport via proton symport
   H+ [extracellular] + L-alanylglycine [extracellular] -> H+ [cytoplasm] + L-alanylglycine [cytoplasm]
   Genes: BT_0580 or BT_4385 or BT_1086

18. L-alanyl-L-histidine transport via proton symport
   H+ [extracellular] + L-alanyl-L-histidine [extracellular] -> H+ [cytoplasm] + L-alanyl-L-histidine [cytoplasm]
   Genes: BT_0580 or BT_4385 or BT_1086

19. L-alanyl-L-leucine transport via proton symport
   H+ [extracellular] + L-alanyl-L-leucine [extracellular] -> H+ [cytoplasm] + L-alanyl-L-leucine [cytoplasm]
   Genes: BT_0580 or BT_4385 or BT_1086

20. L-alanyl-L-threonine transport via proton symport
   H+ [extracellular] + L-alanyl-L-threonine [extracellular] -> H+ [cytoplasm] + L-alanyl-L-threonine [cytoplasm]
   Genes: BT_0580 or BT_4385 or BT_1086

21. Alanine-Sodium symporter
   Sodium [extracellular] + L-Alanine [extracellular] <-> L-Alanine [cytoplasm] + Sodium [cytoplasm]
   Genes: BT_4476

22. L-arabinose transport via proton symport
   H+ [extracellular] + L-Arabinose [extracellular] <-> H+ [cytoplasm] + L-Arabinose [cytoplasm]
   Genes: BT_0454

23. L-argininyl-L-arginine transport via proton symport
   H+ [extracellular] + L-argininyl-L-arginine [extracellular] <-> H+ [cytoplasm] + L-argininyl-L-arginine [cytoplasm]
   Genes: BT_0580 or BT_4385 or BT_1086

24. L-arginine transport via ABC system, EC 3.6.3.21
   H2O [cytoplasm] + ATP(4-) [cytoplasm] + L-Arginine [extracellular] -> H+ [cytoplasm] + phosphate [cytoplasm] + ADP [cytoplasm] + L-Arginine [cytoplasm]
   Genes: BT_4049

25. L-asparagine reversible transport via proton symport
   H+ [extracellular] + L-Asparagine [extracellular] <-> H+ [cytoplasm] + L-Asparagine [cytoplasm]

26. L-aspartate reversible transport via proton symport
   H+ [extracellular] + L-Aspartate [extracellular] <-> H+ [cytoplasm] + L-Aspartate [cytoplasm]

27. Biotin reversible transport via proton symport
   H+ [extracellular] + Biotin [extracellular] <-> H+ [cytoplasm] + Biotin [cytoplasm]

28. benzoate transport (diffusion)
   benzoate [extracellular] <-> benzoate [cytoplasm]

29. Reversible transport of L-Carnosine by Di-/tripeptide transporter
   H+ [extracellular] + carnosine [extracellular] -> H+ [cytoplasm] + carnosine [cytoplasm]
   Genes: BT_4385 or BT_0580

30. Cob(1)alamin transport via ABC system, EC 3.6.3.33
   H2O [cytoplasm] + ATP(4-) [cytoplasm] + Cob(I)alamin [extracellular] -> H+ [cytoplasm] + phosphate [cytoplasm] + ADP [cytoplasm] + Cob(I)alamin [cytoplasm]
   Genes: BT_1799 or BT_1489

31. cadmium transport out via ABC system, EC 3.6.3.3, 3.6.3.46
   H2O [cytoplasm] + ATP(4-) [cytoplasm] + Cadmium [cytoplasm] -> H+ [cytoplasm] + phosphate [cytoplasm] + ADP [cytoplasm] + Cadmium [extracellular]
   Genes: BT_1091

32. Cys-Gly transport in via proton symport
   2 H+ [extracellular] + Cys-Gly [extracellular] -> 2 H+ [cytoplasm] + Cys-Gly [cytoplasm]
   Genes: BT_0580 or BT_4385 or BT_1086

33. CO2 transporter via diffusion
   CO2 [extracellular] <-> CO2 [cytoplasm]

34. cobalt transport in/out via permease (no H+)
   Co2+ [cytoplasm] <-> Co2+ [extracellular]
   Genes: BT_4679

35. Crotono-betaine ABC transport
   H2O [cytoplasm] + ATP(4-) [cytoplasm] + crotonobetaine [extracellular] -> H+ [cytoplasm] + phosphate [cytoplasm] + ADP [cytoplasm] + crotonobetaine [cytoplasm]
   Genes: BT_1749 and BT_1750 and BT_1751

36. L-cysteine reversible transport via proton symport
   H+ [extracellular] + L-Cysteine [extracellular] <-> H+ [cytoplasm] + L-Cysteine [cytoplasm]

37. cytidine transport in via proton symport, reversible
   H+ [extracellular] + Cytidine [extracellular] <-> H+ [cytoplasm] + Cytidine [cytoplasm]
   Genes: BT_4330

38. chlorideion transport out via diffusion
   Chloride [extracellular] <-> Chloride [cytoplasm]
   Genes: BT_3944

39. deoxyadenosine transport in via proton symport reversible
   H+ [extracellular] + Deoxyadenosine [extracellular] <-> H+ [cytoplasm] + Deoxyadenosine [cytoplasm]
   Genes: BT_4330

40. D-alanine transport via proton symport
   H+ [extracellular] + D-Alanine [extracellular] -> H+ [cytoplasm] + D-Alanine [cytoplasm]

41. deoxycytidine transport in via proton symport reversible
   H+ [extracellular] + Deoxycytidine [extracellular] <-> H+ [cytoplasm] + Deoxycytidine [cytoplasm]
   Genes: BT_4330

42. deoxyguanosine transport in via proton symport
   H+ [extracellular] + Deoxyguanosine [extracellular] -> H+ [cytoplasm] + Deoxyguanosine [cytoplasm]
   Genes: BT_4330

43. deoxyinosine transport in via proton symport
   H+ [extracellular] + Deoxyinosine [extracellular] -> H+ [cytoplasm] + Deoxyinosine [cytoplasm]
   Genes: BT_4330

44. 5-Dehydro-4-deoxy-D-glucuronate transport in via proton symport, reversible
   H+ [extracellular] + 4-Deoxy-L-threo-5-hexosulose uronate [extracellular] <-> H+ [cytoplasm] + 4-Deoxy-L-threo-5-hexosulose uronate [cytoplasm]
   Genes: BT_4105

45. deoxyuridine transport in via proton symport
   H+ [extracellular] + Deoxyuridine [extracellular] -> H+ [cytoplasm] + Deoxyuridine [cytoplasm]
   Genes: BT_4330

46. D-lactate transport via proton symport
   H+ [extracellular] + D-Lactate [extracellular] <-> H+ [cytoplasm] + D-Lactate [cytoplasm]

47. ethanol reversible transport
   Ethanol [extracellular] <-> Ethanol [cytoplasm]

48. iron (II) transport via ABC system
   H2O [cytoplasm] + ATP(4-) [cytoplasm] + Fe2+ [extracellular] -> H+ [cytoplasm] + phosphate [cytoplasm] + ADP [cytoplasm] + Fe2+ [cytoplasm]
   Genes: BT_1592 or (BT_2098 and BT_2099) or (BT_1950 and BT_1952)

49. iron transport from ferric-dicitrate via ABC system
   H2O [cytoplasm] + ATP(4-) [cytoplasm] + Fe(III)dicitrate [extracellular] -> H+ [cytoplasm] + phosphate [cytoplasm] + ADP [cytoplasm] + 2 Citrate [cytoplasm] + Fe3+ [cytoplasm]
   Genes: BT_1951

50. iron (III) transport via ABC system, EC 3.6.3.30
   H2O [cytoplasm] + ATP(4-) [cytoplasm] + Fe3+ [extracellular] -> H+ [cytoplasm] + phosphate [cytoplasm] + ADP [cytoplasm] + Fe3+ [cytoplasm]
   Genes: (BT_2098 and BT_2099) or (BT_1950 and BT_1952)

51. iron (III) dicitrate transport via ABC system
   H2O [cytoplasm] + ATP(4-) [cytoplasm] + 2 Citrate [extracellular] + Fe3+ [extracellular] -> H+ [cytoplasm] + phosphate [cytoplasm] + ADP [cytoplasm] + 2 Citrate [cytoplasm] + Fe3+ [cytoplasm]
   Genes: BT_1951

52. Folate transport via proton simport
   H+ [extracellular] + Folate [extracellular] <-> H+ [cytoplasm] + Folate [cytoplasm]

53. formate transport via diffusion
   Formate [cytoplasm] -> Formate [extracellular]

54. D-fructose transport in via proton symport reversible
   H+ [extracellular] + D-Fructose [extracellular] <-> H+ [cytoplasm] + D-Fructose [cytoplasm]
   Genes: BT_1758

55. L-fucose transport via proton symport
   L-Fucose [extracellular] + H+ [extracellular] <-> H+ [cytoplasm] + L-Fucose [cytoplasm]
   Genes: BT_1277 or BT_3616

56. fumarate reversible transport via symport
   H+ [extracellular] + Fumarate [extracellular] <-> H+ [cytoplasm] + Fumarate [cytoplasm]
   Genes: BT_2756

57. galactosamine transport (proton symport)
   H+ [extracellular] + D-Galactosamine [extracellular] <-> H+ [cytoplasm] + D-Galactosamine [cytoplasm]

58. galacturonate transport in via proton symport
   H+ [cytoplasm] + D-Galacturonate [cytoplasm] <-> H+ [extracellular] + D-Galacturonate [extracellular]
   Genes: BT_4105

59. D-galactose transport in via proton symport
   H+ [extracellular] + D-Galactose [extracellular] <-> H+ [cytoplasm] + D-Galactose [cytoplasm]
   Genes: BT_3589 or BT_1758 or BT_0371 or BT_4311 or BT_4653

60. glucosamine transport (proton symport)
   H+ [extracellular] + D-Glucosamine [extracellular] <-> H+ [cytoplasm] + D-Glucosamine [cytoplasm]

61. glycocholate transport via sodium cotransport
   2 Sodium [extracellular] + glycocholate [extracellular] -> 2 Sodium [cytoplasm] + glycocholate [cytoplasm]

62. glucuronate transport in via proton symport
   H+ [extracellular] + D-Glucuronate [extracellular] <-> H+ [cytoplasm] + D-Glucuronate [cytoplasm]
   Genes: BT_4105

63. GLCt2r
   H+ [extracellular] + D-Glucose [extracellular] <-> H+ [cytoplasm] + D-Glucose [cytoplasm]
   Genes: BT_3589 or BT_1758 or BT_0371 or BT_4311 or BT_4653

64. glucose transport via sodium symport
   Sodium [extracellular] + D-Glucose [extracellular] <-> Sodium [cytoplasm] + D-Glucose [cytoplasm]
   Genes: BT_0355

65. L-glutamine reversible transport via proton symport
   H+ [extracellular] + L-Glutamine [extracellular] <-> H+ [cytoplasm] + L-Glutamine [cytoplasm]

66. 4-aminobutyrate/glutamate antiport
   L-Glutamate [extracellular] + 4-Aminobutanoate [cytoplasm] -> L-Glutamate [cytoplasm] + 4-Aminobutanoate [extracellular]
   Genes: BT_2573

67. Glycyl-L-asparagine transport via proton symport
   H+ [extracellular] + Glycyl-L-asparagine [extracellular] -> H+ [cytoplasm] + Glycyl-L-asparagine [cytoplasm]

68. Glycyl-L-aspartate transport via proton symport
   H+ [extracellular] + Glycyl-L-aspartate [extracellular] -> H+ [cytoplasm] + Glycyl-L-aspartate [cytoplasm]

69. Glycine betaine transport via ABC system
   H2O [cytoplasm] + ATP(4-) [cytoplasm] + Glycine betaine [extracellular] -> H+ [cytoplasm] + phosphate [cytoplasm] + ADP [cytoplasm] + Glycine betaine [cytoplasm]
   Genes: BT_1749 and BT_1750 and BT_1751

70. Glycyl-L-glutamine transport via proton symport
   H+ [extracellular] + Glycyl-L-glutamine [extracellular] -> H+ [cytoplasm] + Glycyl-L-glutamine [cytoplasm]
   Genes: BT_0580 or BT_4385 or BT_1086

71. Glycyl-L-glutamate transport via proton symport
   H+ [extracellular] + Glycyl-L-glutamate [extracellular] -> H+ [cytoplasm] + Glycyl-L-glutamate [cytoplasm]
   Genes: BT_0580 or BT_4385 or BT_1086

72. Glycylglycine transport
   H+ [extracellular] + Glycyl-glycine [extracellular] <-> H+ [cytoplasm] + Glycyl-glycine [cytoplasm]
   Genes: BT_0580 or BT_4385 or BT_1086

73. transport of Glycylleucine (extracellular)
   H+ [extracellular] + Glycylleucine [extracellular] -> H+ [cytoplasm] + Glycylleucine [cytoplasm]
   Genes: BT_0580 or BT_4385 or BT_1086

74. Glycyl-L-methionine transport via proton symport
   H+ [extracellular] + Glycyl-L-methionine [extracellular] -> H+ [cytoplasm] + Glycyl-L-methionine [cytoplasm]
   Genes: BT_0580 or BT_4385 or BT_1086

75. Glycylphenylalanine transport
   H+ [extracellular] + Glycylphenylalanine [extracellular] <-> H+ [cytoplasm] + Glycylphenylalanine [cytoplasm]
   Genes: BT_0580 or BT_4385 or BT_1086

76. Glycyl-L-proline transport via proton symport
   H+ [extracellular] + Glycylproline [extracellular] -> H+ [cytoplasm] + Glycylproline [cytoplasm]
   Genes: BT_0580 or BT_4385 or BT_1086

77. Glycyl-L-tyrosine transport via proton symport
   H+ [extracellular] + Glycyl-L-tyrosine [extracellular] -> H+ [cytoplasm] + Glycyl-L-tyrosine [cytoplasm]
   Genes: BT_0580 or BT_4385 or BT_1086

78. glycine reversible transport via proton symport
   H+ [extracellular] + Glycine [extracellular] <-> H+ [cytoplasm] + Glycine [cytoplasm]

79. guanosine transport in via proton symport reversible
   H+ [extracellular] + Guanosine [extracellular] <-> H+ [cytoplasm] + Guanosine [cytoplasm]
   Genes: BT_4330

80. H2O transport via diffusion
   H2O [extracellular] <-> H2O [cytoplasm]
   Genes: BT_4718

81. h2s transport (diffusion)
   Hydrogen sulfide [extracellular] <-> Hydrogen sulfide [cytoplasm]

82. hydrogen transport
   H2 [cytoplasm] <-> H2 [extracellular]

83. Heme transport via ABC system, EC 3.6.3.41
   H2O [cytoplasm] + ATP(4-) [cytoplasm] + Protoheme [extracellular] -> H+ [cytoplasm] + phosphate [cytoplasm] + ADP [cytoplasm] + Protoheme [cytoplasm]
   Genes: (BT_0491 and BT_0492 and BT_0493 and BT_0494 and BT_0495 and BT_0496 and BT_0497 and BT_0498 and BT_0499) or (BT_1950 and BT_1951 and BT_1952)

84. Mercury (Hg+2) ABC transporter
   H2O [cytoplasm] + ATP(4-) [cytoplasm] + Hg2+ [cytoplasm] -> H+ [cytoplasm] + phosphate [cytoplasm] + ADP [cytoplasm] + Hg2+ [extracellular]
   Genes: BT_1091

85. L-histidine reversible transport via proton symport
   H+ [extracellular] + L-Histidine [extracellular] <-> H+ [cytoplasm] + L-Histidine [cytoplasm]

86. L-isoleucine reversible transport via proton symport
   H+ [extracellular] + L-Isoleucine [extracellular] <-> H+ [cytoplasm] + L-Isoleucine [cytoplasm]

87. Indoleacetate export (cytosol to extracellular)
   indole-3-acetate [cytoplasm] -> indole-3-acetate [extracellular]

88. indolelactate diffusion
   Indolelactate [cytoplasm] -> Indolelactate [extracellular]

89. inosine transport in via proton symport, reversible
   H+ [extracellular] + Inosine [extracellular] <-> H+ [cytoplasm] + Inosine [cytoplasm]
   Genes: BT_4330

90. Isobutyrate transport via proton symport
   H+ [extracellular] + Isobutyrate, 2-Methylpropanoate [extracellular] <-> H+ [cytoplasm] + Isobutyrate, 2-Methylpropanoate [cytoplasm]

91. Isocaproate transport via proton symport
   H+ [extracellular] + Isocaproate [extracellular] <-> H+ [cytoplasm] + Isocaproate [cytoplasm]

92. Isovalerate transport via proton symport
   H+ [extracellular] + Isovalerate, 3-Methylbutanoate [extracellular] <-> H+ [cytoplasm] + Isovalerate, 3-Methylbutanoate [cytoplasm]

93. L-Leucylglycine transport via proton symport
   H+ [extracellular] + Leucylglycine [extracellular] -> H+ [cytoplasm] + Leucylglycine [cytoplasm]
   Genes: BT_0580 or BT_4385 or BT_1086

94. L-leucyl-L-leucine transport via proton symport
   H+ [extracellular] + Leucylleucine [extracellular] -> H+ [cytoplasm] + Leucylleucine [cytoplasm]
   Genes: BT_0580 or BT_4385 or BT_1086

95. L-leucine reversible transport via proton symport
   H+ [extracellular] + L-Leucine [extracellular] <-> H+ [cytoplasm] + L-Leucine [cytoplasm]

96. Lipopolysaccharide transport out via ABC system
   H2O [cytoplasm] + ATP(4-) [cytoplasm] + Lipopolysacharide BT [cytoplasm] -> H+ [cytoplasm] + phosphate [cytoplasm] + ADP [cytoplasm] + Lipopolysacharide BT [extracellular]

97. L-lysine transport out via proton antiport reversible
   H+ [extracellular] + L-Lysine [cytoplasm] <-> H+ [cytoplasm] + L-Lysine [extracellular]
   Genes: BT_1732

98. L-lactate reversible transport via proton symport
   H+ [extracellular] + L-Lactate [extracellular] <-> H+ [cytoplasm] + L-Lactate [cytoplasm]
   Genes: BT_1453

99. maltose transport in via proton symport reversible
   H+ [extracellular] + Maltose [extracellular] <-> H+ [cytoplasm] + Maltose [cytoplasm]

100. mannotriose transport via ABC transporter
   H2O [cytoplasm] + ATP(4-) [cytoplasm] + mannotriose (beta-1,4) [extracellular] -> H+ [cytoplasm] + phosphate [cytoplasm] + ADP [cytoplasm] + mannotriose (beta-1,4) [cytoplasm]

101. mannose transport via ABC transporter
   H2O [cytoplasm] + ATP(4-) [cytoplasm] + D-Mannose [extracellular] -> H+ [cytoplasm] + phosphate [cytoplasm] + ADP [cytoplasm] + D-Mannose [cytoplasm]
   Genes: BT_1536

102. Methylbenzene export (cytosol to extracellular)
   Methylbenzene, Toluene [cytoplasm] -> Methylbenzene, Toluene [extracellular]

103. melibiose transport via ABC system (import)
   H2O [cytoplasm] + ATP(4-) [cytoplasm] + Melibiose [extracellular] -> H+ [cytoplasm] + phosphate [cytoplasm] + ADP [cytoplasm] + Melibiose [cytoplasm]

104. Methanol diffusion
   Methanol [extracellular] <-> Methanol [cytoplasm]

105. L-methionyl-L-alanine transport via proton symport
   H+ [extracellular] + L-methionyl-L-alanine [extracellular] -> H+ [cytoplasm] + L-methionyl-L-alanine [cytoplasm]
   Genes: BT_0580 or BT_4385 or BT_1086

106. L-methionine reversible transport via proton symport
   H+ [extracellular] + L-Methionine [extracellular] <-> H+ [cytoplasm] + L-Methionine [cytoplasm]
   Genes: BT_1270

107. Menaquinone secretion/ uptake (menaquinone 10)
   Menaquinone 10 [cytoplasm] <-> Menaquinone 10 [extracellular]

108. Menaquinone secretion/ uptake (menaquinone 11)
   Menaquinone 11 [cytoplasm] <-> Menaquinone 11 [extracellular]

109. Menaquinone secretion/ uptake (menaquinone 7)
   Menaquinone 7 [cytoplasm] <-> Menaquinone 7 [extracellular]

110. Menaquinone secretion/ uptake (menaquinone 8)
   Menaquinone 8 [cytoplasm] <-> Menaquinone 8 [extracellular]

111. Menaquinone secretion/ uptake (menaquinone 9)
   Menaquinone 9 [cytoplasm] <-> Menaquinone 9 [extracellular]

112. manganese transport in via proton symport
   H+ [extracellular] + Mn2+ [extracellular] -> H+ [cytoplasm] + Mn2+ [cytoplasm]
   Genes: BT_0629

113. Methylglyoxal transport (cytosol to extracellular)
   Methylglyoxal [cytoplasm] -> Methylglyoxal [extracellular]

114. Nicotinate secretion/ uptake
   Nicotinate [cytoplasm] <-> Nicotinate [extracellular]

115. sodium proton antiporter (H:NA is 1:1)
   Sodium [cytoplasm] + H+ [extracellular] <-> H+ [cytoplasm] + Sodium [extracellular]
   Genes: BT_0634 or BT_3638

116. ammonia reversible transport
   Ammonium [extracellular] <-> Ammonium [cytoplasm]
   Genes: BT_0544

117. NMN transport via proton symport reversible
   H+ [cytoplasm] + NMN [cytoplasm] <-> H+ [extracellular] + NMN [extracellular]
   Genes: BT_2396

118. o2 transport (diffusion)
   O2 [extracellular] <-> O2 [cytoplasm]

119. ornithine transport via ABC system, EC 3.6.3.21
   H2O [cytoplasm] + ATP(4-) [cytoplasm] + Ornithine [extracellular] -> H+ [cytoplasm] + phosphate [cytoplasm] + ADP [cytoplasm] + Ornithine [cytoplasm]
   Genes: BT_4049

120. phenylacetate transport in via proton symporter
   H+ [extracellular] + Phenylacetic acid [extracellular] <-> H+ [cytoplasm] + Phenylacetic acid [cytoplasm]

121. Lead (Pb+2) ABC transporter
   H2O [cytoplasm] + ATP(4-) [cytoplasm] + Lead [cytoplasm] -> H+ [cytoplasm] + phosphate [cytoplasm] + ADP [cytoplasm] + Lead [extracellular]
   Genes: BT_1091

122. L-phenylalanyl-L-arginine transport via proton symport
   H+ [extracellular] + L-phenylalanyl-L-arginine [extracellular] -> H+ [cytoplasm] + L-phenylalanyl-L-arginine [cytoplasm]
   Genes: BT_0580 or BT_4385 or BT_1086

123. L-phenylalanine reversible transport via proton symport
   H+ [extracellular] + L-Phenylalanine [extracellular] <-> H+ [cytoplasm] + L-Phenylalanine [cytoplasm]

124. Phenylpropionate export (cytosol to extracellular)
   Phenylpropionate [cytoplasm] -> Phenylpropionate [extracellular]

125. phenylpyruvate acid export (cytosol to extracellular)
   Phenylpyruvate [cytoplasm] -> Phenylpyruvate [extracellular]

126. phosphate transport via ABC system, EC 3.6.3.27
   H2O [cytoplasm] + ATP(4-) [cytoplasm] + phosphate [extracellular] -> H+ [cytoplasm] + 2 phosphate [cytoplasm] + ADP [cytoplasm]
   Genes: (BT_1321 and BT_1322 and BT_1323 and BT_1324) or (BT_1321 and BT_1322 and BT_1323 and BT_0009)

127. Phosphate transport out via proton symport
   H+ [cytoplasm] + phosphate [cytoplasm] -> H+ [extracellular] + phosphate [extracellular]
   Genes: BT_4637

128. phosphate transport in via Na+ symporter, irreversible
   1.5 Sodium [extracellular] + phosphate [extracellular] -> phosphate [cytoplasm] + 1.5 Sodium [cytoplasm]
   Genes: BT_2528

129. Phenyllactate export
   Phenyllactate [cytoplasm] -> Phenyllactate [extracellular]

130. Pantothenate reversible transport via proton symport
   H+ [extracellular] + (R)-Pantothenate [extracellular] <-> H+ [cytoplasm] + (R)-Pantothenate [cytoplasm]

131. Propionate transport, diffusion
   Propionate (n-C3:0) [extracellular] <-> Propionate (n-C3:0) [cytoplasm]

132. L-prolylglycine transport via proton symport
   H+ [extracellular] + L-Prolinylglycine [extracellular] -> H+ [cytoplasm] + L-Prolinylglycine [cytoplasm]
   Genes: BT_0580 or BT_4385 or BT_1086

133. proline transporter
   Sodium [extracellular] + L-Proline [extracellular] <-> Sodium [cytoplasm] + L-Proline [cytoplasm]
   Genes: BT_0182

134. pyridoxine transport via diffusion
   Pyridoxine [extracellular] <-> Pyridoxine [cytoplasm]

135. pyruvate reversible transport via proton symport
   H+ [extracellular] + pyruvate [extracellular] <-> H+ [cytoplasm] + pyruvate [cytoplasm]

136. raffinose transport via ABC system (import)
   H2O [cytoplasm] + ATP(4-) [cytoplasm] + Raffinose [extracellular] -> H+ [cytoplasm] + phosphate [cytoplasm] + ADP [cytoplasm] + Raffinose [cytoplasm]

137. riboflavin transport in via proton symport reversible
   H+ [extracellular] + Riboflavin [extracellular] <-> H+ [cytoplasm] + Riboflavin [cytoplasm]

138. ribose transport in via proton symporter, reversible
   H+ [extracellular] + D-Ribose [extracellular] <-> H+ [cytoplasm] + D-Ribose [cytoplasm]

139. L-serine reversible transport via proton symport
   H+ [extracellular] + L-Serine [extracellular] <-> H+ [cytoplasm] + L-Serine [cytoplasm]

140. Skatole/ methylindole export (cytosol to extracellular)
   Skatole, methylindole [cytoplasm] -> Skatole, methylindole [extracellular]

141. sulfate transport in via proton symport
   H+ [extracellular] + Sulfate [extracellular] <-> H+ [cytoplasm] + Sulfate [cytoplasm]
   Genes: BT_0412 or BT_3181

142. stachyose transport via ABC system (import)
   H2O [cytoplasm] + ATP(4-) [cytoplasm] + Stachyose [extracellular] -> H+ [cytoplasm] + phosphate [cytoplasm] + ADP [cytoplasm] + Stachyose [cytoplasm]

143. succinate transport via proton symport
   H+ [extracellular] + Succinate [extracellular] <-> H+ [cytoplasm] + Succinate [cytoplasm]
   Genes: BT_2756

144. sucrose transport in via proton symport
   H+ [extracellular] + Sucrose [extracellular] -> H+ [cytoplasm] + Sucrose [cytoplasm]

145. taurine transport via diffusion
   Taurine [extracellular] <-> Taurine [cytoplasm]

146. taurocholate transport via sodium cotransport
   2 Sodium [extracellular] + taurocholic acid [extracellular] -> 2 Sodium [cytoplasm] + taurocholic acid [cytoplasm]

147. thymidine transport in via proton symport
   H+ [extracellular] + Thymidine [extracellular] -> H+ [cytoplasm] + Thymidine [cytoplasm]
   Genes: BT_4330

148. Thiamine transport in via proton  antiport
   H+ [cytoplasm] + Thiamin [extracellular] <-> H+ [extracellular] + Thiamin [cytoplasm]
   Genes: BT_2396

149. L-threonine reversible transport via proton symport
   H+ [extracellular] + L-Threonine [extracellular] <-> H+ [cytoplasm] + L-Threonine [cytoplasm]

150. L-tryptophan reversible transport via proton symport
   H+ [extracellular] + L-Tryptophan [extracellular] <-> H+ [cytoplasm] + L-Tryptophan [cytoplasm]

151. L-tyrosine reversible transport via proton symport
   H+ [extracellular] + L-Tyrosine [extracellular] <-> H+ [cytoplasm] + L-Tyrosine [cytoplasm]

152. uracil transport in via proton symport reversible
   H+ [extracellular] + Uracil [extracellular] <-> H+ [cytoplasm] + Uracil [cytoplasm]
   Genes: BT_0686

153. Urea transport via facilitate diffusion
   Urea [extracellular] <-> Urea [cytoplasm]

154. uridine transport in via proton symport reversible
   H+ [extracellular] + Uridine [extracellular] <-> H+ [cytoplasm] + Uridine [cytoplasm]
   Genes: BT_4330

155. L-valine reversible transport via proton symport
   H+ [extracellular] + L-Valine [extracellular] <-> H+ [cytoplasm] + L-Valine [cytoplasm]

156. xanthine transport in via proton symport
   H+ [extracellular] + Xanthine [extracellular] <-> H+ [cytoplasm] + Xanthine [cytoplasm]
   Genes: BT_4473

157. D-xylose transport in via proton symport
   H+ [extracellular] + D-Xylose [extracellular] -> H+ [cytoplasm] + D-Xylose [cytoplasm]
   Genes: BT_0794

158. calcium transport via ABC system, EC 3.6.3, 3.6.3.8
   H2O [cytoplasm] + ATP(4-) [cytoplasm] + Calcium [extracellular] -> H+ [cytoplasm] + phosphate [cytoplasm] + ADP [cytoplasm] + Calcium [cytoplasm]
   Genes: BT_2541

159. calcium / sodium antiporter (1:3), reversible
   3 Sodium [extracellular] + Calcium [cytoplasm] <-> 3 Sodium [cytoplasm] + Calcium [extracellular]
   Genes: BT_3019

160. Copper transport via ABC system, EC 3.6.3.4
   H2O [cytoplasm] + ATP(4-) [cytoplasm] + Cu2+ [extracellular] -> H+ [cytoplasm] + phosphate [cytoplasm] + ADP [cytoplasm] + Cu2+ [cytoplasm]
   Genes: BT_1091

161. Copper export via ATPase, EC 3.6.3, 3.6.3.4
   H2O [cytoplasm] + ATP(4-) [cytoplasm] + Cu2+ [cytoplasm] -> H+ [cytoplasm] + phosphate [cytoplasm] + ADP [cytoplasm] + Cu2+ [extracellular]
   Genes: BT_1091

162. Potassium ABC transporter, EC 3.6.3.10, 3.6.3.12
   H2O [cytoplasm] + ATP(4-) [cytoplasm] + potassium [extracellular] -> H+ [cytoplasm] + phosphate [cytoplasm] + ADP [cytoplasm] + potassium [cytoplasm]
   Genes: BT_2423 and BT_2424 and BT_2425

163. potassium proton antiporter
   H+ [extracellular] + potassium [cytoplasm] <-> H+ [cytoplasm] + potassium [extracellular]
   Genes: (BT_4097 and BT_4098) or (BT_4665 and BT_4666)

164. Zinc transport out via antiport
   H+ [extracellular] + Zinc [cytoplasm] + potassium [extracellular] <-> H+ [cytoplasm] + potassium [cytoplasm] + Zinc [extracellular]
   Genes: BT_0499

165. zinc transport via ABC system, EC 3.6.3.5
   H2O [cytoplasm] + ATP(4-) [cytoplasm] + Zinc [extracellular] -> H+ [cytoplasm] + phosphate [cytoplasm] + ADP [cytoplasm] + Zinc [cytoplasm]
   Genes: BT_2206 and BT_3248 and BT_3249

166. magnesium transport via ABC system, EC 3.6.3.2
   H2O [cytoplasm] + ATP(4-) [cytoplasm] + magnesium [extracellular] -> H+ [cytoplasm] + phosphate [cytoplasm] + ADP [cytoplasm] + magnesium [cytoplasm]
   Genes: BT_0988

167. magnesium transport in/out via permease (no H+)
   magnesium [cytoplasm] <-> magnesium [extracellular]
   Genes: BT_4042 or BT_4679

168. Putrescine-ABC transport, EC 3.6.3.31
   H2O [cytoplasm] + ATP(4-) [cytoplasm] + Putrescine [extracellular] -> H+ [cytoplasm] + phosphate [cytoplasm] + ADP [cytoplasm] + Putrescine [cytoplasm]
   Genes: BT_1288 and BT_1289 and BT_1290 and BT_1291

169. putrescine excretion (cytosol to extracellular)
   Putrescine [cytoplasm] -> Putrescine [extracellular]

170. spermidine transport via ABC system, EC 3.6.3.31
   H2O [cytoplasm] + ATP(4-) [cytoplasm] + Spermidine [extracellular] -> H+ [cytoplasm] + phosphate [cytoplasm] + ADP [cytoplasm] + Spermidine [cytoplasm]
   Genes: BT_1288 or BT_1289 or BT_1290 or BT_1291

171. spermidine excretion (cytosol to extracellular)
   Spermidine [cytoplasm] -> Spermidine [extracellular]

Genes: BT_3180, BT_3619, BT_4330, BT_1799, BT_1489, BT_0580, BT_4385, BT_1086, BT_4476, BT_0454, BT_4049, BT_2541, BT_3019, BT_1091, BT_4679, BT_1749, BT_1750, BT_1751, BT_3944, BT_4105, BT_1592, BT_2098, BT_2099, BT_1950, BT_1952, BT_1951, BT_1758, BT_1277, BT_3616, BT_2756, BT_3589, BT_0371, BT_4311, BT_4653, BT_0355, BT_2573, BT_4718, BT_0491, BT_0492, BT_0493, BT_0494, BT_0495, BT_0496, BT_0497, BT_0498, BT_0499, BT_2423, BT_2424, BT_2425, BT_4097, BT_4098, BT_4665, BT_4666, BT_1732, BT_1453, BT_1536, BT_1270, BT_0988, BT_4042, BT_0629, BT_0634, BT_3638, BT_0544, BT_2396, BT_1321, BT_1322, BT_1323, BT_1324, BT_0009, BT_4637, BT_2528, BT_0182, BT_1288, BT_1289, BT_1290, BT_1291, BT_0412, BT_3181, BT_0686, BT_4473, BT_0794, BT_2206, BT_3248, BT_3249

Subsystem: Transport, Extracellular